One subsystem of GCA_003086375-draft (mjrimon/Sulfolobus-panGEM), a genome-scale metabolic model of an organism or community that the file does not name: 6 reactions and 1 gene.

1. D-glucose-6-phosphate aldose-ketose-isomerase, EC 5.3.1.9
   D-glucose-6-phosphate <=> D-fructose-6-phosphate  (cytosol)
   Genes: PVU71146.1

2. D-mannose-6-phosphate aldose-ketose-isomerase, EC 5.3.1.8
   D-mannose-6-phosphate <=> D-fructose-6-phosphate  (cytosol)
   Genes: PVU71146.1

3. beta-D-Glucose 6-phosphate ketol-isomerase, EC 5.3.1.9
   beta-D-Glucose 6-phosphate <=> D-fructose-6-phosphate  (cytosol)
   Genes: PVU71146.1

4. alpha-D-Glucose 6-phosphate ketol-isomerase, EC 5.3.1.9
   D-glucose-6-phosphate <=> beta-D-Glucose 6-phosphate  (cytosol)
   Genes: PVU71146.1

5. D-mannose-6-phosphate aldose-ketose-isomerase, EC 5.3.1.8
   D-mannose-6-phosphate <=> 6-O-phosphonato-beta-D-fructofuranose  (cytosol)
   Genes: PVU71146.1

6. alpha-D-Glucose 6-phosphate ketol-isomerase, EC 5.3.1.9
   6-O-phosphonato-alpha-D-glucopyranose <=> 6-O-phosphonato-beta-D-fructofuranose  (cytosol)
   Genes: PVU71146.1

Subsystem: 1,5-anhydrofructose degradation